One subsystem of E_siraeum (behzadk/ParaGEM), a genome-scale metabolic model of an organism or community that the file does not name: 5 reactions and 2 genes.
The model file names no subsystems; reactions are grouped by the subsystem or pathway that their identifiers have in BiGG, VMH, KEGG or MetaCyc, so a group may be only a fragment of its pathway.

reaction | equation | compartment | EC | gene rule | PMID
3-methylbutanoic acid transport via diffusion (extracellular to periplasm) | 3-Methylbutanoic acid [extracellular space] <=> 3-Methylbutanoic acid [periplasm] | several | - | EDS00526_1 | -
Catechol transport via diffusion  extracellular to periplasm | Catechol [extracellular space] <=> Catechol [periplasm] | several | - | - | -
Guanine transport via diffusion (extracellular to periplasm) | Guanine [extracellular space] <=> Guanine [periplasm] | several | - | EDS00526_1 | -
4-hydroxyphenylacetate transport via diffusion (extracellular to periplasm) | 4-Hydroxyphenylacetate [extracellular space] <=> 4-Hydroxyphenylacetate [periplasm] | several | - | EDS00898_1 | -
Toluene  outer membrane porin transport | Toluene [extracellular space] <=> Toluene [periplasm] | several | - | EDS00526_1 | -

Subsystem: Transport, Outer Membrane